A KEGG organism pathway
Organism: Cellulophaga baltica 18 (Prokaryotes > Bacteria > Bacteroidota > Cellulophaga)
The steps and any description are KEGG's general ones. This genome's genes are matched to them by orthology.

## Reaction sequence 1 (genes listed for only part of it)
(1) L-Tyrosine <=> 3-(4-Hydroxyphenyl)pyruvate. L-Tyrosine + 2-Oxoglutarate <=> 3-(4-Hydroxyphenyl)pyruvate + L-Glutamate (R00734, EC 2.6.1.1, 2.6.1.9). Catalysed by aspartate aminotransferase: M666_08880, M666_08600; histidinol-phosphate aminotransferase: M666_07095, M666_17150.
(2) 3-(4-Hydroxyphenyl)pyruvate => Homogentisate. 3-(4-Hydroxyphenyl)pyruvate + Oxygen <=> Homogentisate + CO2 (R02521, EC 1.13.11.27). Catalysed by 4-hydroxyphenylpyruvate dioxygenase: M666_03725.
(3) Homogentisate => 4-Maleylacetoacetate. Homogentisate + Oxygen <=> 4-Maleylacetoacetate (R02519, EC 1.13.11.5). Catalysed by homogentisate 1,2-dioxygenase: M666_07205.
(4) 4-Maleylacetoacetate => 4-Fumarylacetoacetate. Reaction R03181. No gene is listed for this step.
(5) 4-Fumarylacetoacetate => Acetoacetate + Fumarate. Acetoacetate + Fumarate <=> 4-Fumarylacetoacetate + H2O (R01364, EC 3.7.1.2). Catalysed by fumarylacetoacetase: M666_14980.

## Further reactions
  L-Tyrosine => 3,4-Dihydroxy-L-phenylalanine. L-Tyrosine + Oxygen <=> 3,4-Dihydroxy-L-phenylalanine + H2O (R00731, EC 1.14.18.1). Catalysed by tyrosinase: M666_12215.
  5,6-Dihydroxyindole => Indole-5,6-quinone. 2 5,6-Dihydroxyindole + Oxygen <=> 2 Indole-5,6-quinone + 2 H2O (R04884, EC 1.14.18.1). Catalysed by tyrosinase: M666_12215.
  Tyramine => 4-Hydroxyphenylacetaldehyde. Tyramine + H2O + Oxygen <=> 4-Hydroxyphenylacetaldehyde + Ammonia + Hydrogen peroxide (R02382, EC 1.4.3.4). Catalysed by monoamine oxidase: M666_04535.
  L-Tyrosine => Dopaquinone. 3,4-Dihydroxy-L-phenylalanine + L-Tyrosine + Oxygen <=> Dopaquinone + 3,4-Dihydroxy-L-phenylalanine + H2O (R02078, EC 1.14.18.1). Catalysed by tyrosinase: M666_12215.
  Succinate semialdehyde => Succinate. Succinate semialdehyde + NAD+ + H2O <=> Succinate + NADH + H+ (R00713, EC 1.2.1.16). Catalysed by succinate-semialdehyde dehydrogenase / glutarate-semialdehyde dehydrogenase: M666_19480, M666_16360, M666_16375.
  Succinate semialdehyde => Succinate. Succinate semialdehyde + NADP+ + H2O <=> Succinate + NADPH + H+ (R00714, EC 1.2.1.16, 1.2.1.79). Catalysed by succinate-semialdehyde dehydrogenase / glutarate-semialdehyde dehydrogenase: M666_19480, M666_16360, M666_16375.
  Dopamine => 3,4-Dihydroxyphenylacetaldehyde. Dopamine + H2O + Oxygen <=> 3,4-Dihydroxyphenylacetaldehyde + Ammonia + Hydrogen peroxide (R04300, EC 1.4.3.4). Catalysed by monoamine oxidase: M666_04535.
  3-Methoxytyramine => 3-Methoxy-4-hydroxyphenylacetaldehyde. 3-Methoxytyramine + H2O + Oxygen <=> 3-Methoxy-4-hydroxyphenylacetaldehyde + Hydrogen peroxide + Ammonia (R04890, EC 1.4.3.4). Catalysed by monoamine oxidase: M666_04535.
  L-Noradrenaline => 3,4-Dihydroxymandelaldehyde. L-Noradrenaline + H2O + Oxygen <=> 3,4-Dihydroxymandelaldehyde + Ammonia + Hydrogen peroxide (R02532, EC 1.4.3.4). Catalysed by monoamine oxidase: M666_04535.
  L-Normetanephrine => 3-Methoxy-4-hydroxyphenylglycolaldehyde. L-Normetanephrine + H2O + Oxygen <=> 3-Methoxy-4-hydroxyphenylglycolaldehyde + Ammonia + Hydrogen peroxide (R04893, EC 1.4.3.4). Catalysed by monoamine oxidase: M666_04535.
  L-Adrenaline => 3,4-Dihydroxymandelaldehyde. L-Adrenaline + H2O + Oxygen <=> 3,4-Dihydroxymandelaldehyde + Methylamine + Hydrogen peroxide (R02919, EC 1.4.3.4). Catalysed by monoamine oxidase: M666_04535.
  L-Metanephrine => 3-Methoxy-4-hydroxyphenylglycolaldehyde. L-Metanephrine + H2O + Oxygen <=> 3-Methoxy-4-hydroxyphenylglycolaldehyde + Hydrogen peroxide + Methylamine (R04894, EC 1.4.3.4). Catalysed by monoamine oxidase: M666_04535.

The pathway described above: Tyrosine metabolism - Cellulophaga baltica 18
KEGG pathway cbat00350
Class: Metabolism > Amino acid metabolism
